Path2Models BMID000000142112: Nicotinate and nicotinamide metabolism
Organism: Geitlerinema sp. PCC 7407
14 reactions and 14 genes.
The model assigns no subsystems; reactions are grouped by the KEGG pathway of their KEGG reaction, so a group may be only a fragment of its pathway. Arrows are two-way because the pipeline did not curate directions.

1. L-aspartate:oxygen oxidoreductase (MNXR55085_i), EC 1.4.3.16
   H(+) + hydrogen peroxide + Iminoaspartate <=> dioxygen + L-aspartate(1-)  (intracellular)
   Genes: GEI7407_2994

2. L-aspartate:NADP+ oxidoreductase (deaminating) (MNXR60407_i), EC 1.4.1.21
   H(+) + H(+) + Iminoaspartate + NADPH <=> L-aspartate(1-) + NADP(+)  (intracellular)
   Genes: GEI7407_2994

3. L-aspartate:NAD+ oxidoreductase (deaminating) (MNXR55081_i), EC 1.4.1.21
   H(+) + H(+) + NADH(2-) + Iminoaspartate <=> L-aspartate(1-) + NAD(+)  (intracellular)
   Genes: GEI7407_2994

4. Deamido-NAD+:L-glutamine amido-ligase (AMP-forming) (MNXR33034_i), EC 6.3.1.5, 6.3.5.1
   H2O + ATP + deamido-NAD(2-) + L-glutamine zwitterion <=> H(+) + diphosphate(3-) + AMP + NAD(+) + L-glutamate  (intracellular)
   Genes: GEI7407_2873

5. ATP:nicotinamide-nucleotide adenylyltransferase (MNXR3827_i), EC 2.7.7.1, 2.7.7.18
   H(+) + ATP + beta-nicotinamide D-ribonucleotide <=> diphosphate(3-) + NAD(+)  (intracellular)
   Genes: GEI7407_2653 or GEI7407_2871

6. ATP:NAD+ 2'-phosphotransferase (MNXR3759_i), EC 2.7.1.23
   H(+) + NADP(+) + ADP <=> ATP + NAD(+)  (intracellular)
   Genes: GEI7407_0048 or GEI7407_2566 or GEI7407_3428 or GEI7407_3429 or GEI7407_3430

7. NADPH:NAD+ oxidoreductase (MNXR3771_i), EC 1.6.1.1, 1.6.1.2
   NADPH + NAD(+) <=> NADH(2-) + NADP(+)  (intracellular)
   Genes: GEI7407_3428 or GEI7407_3429 or GEI7407_3430 or GEI7407_0048 or GEI7407_2566

8. deamido-NAD+:ammonia ligase (AMP-forming) (MNXR3769_i), EC 6.3.1.5, 6.3.5.1
   H(+) + diphosphate(3-) + AMP + NAD(+) <=> NH4(+) + ATP + deamido-NAD(2-)  (intracellular)
   Genes: GEI7407_2873

9. ATP:nicotinamide-nucleotide adenylyltransferase (MNXR3836_i), EC 2.7.7.1, 2.7.7.18
   H(+) + nicotinate beta-D-ribonucleotide + ATP <=> diphosphate(3-) + deamido-NAD(2-)  (intracellular)
   Genes: GEI7407_2653 or GEI7407_2871

10. Nicotinate-nucleotide:pyrophosphate phosphoribosyltransferase (carboxylating) (MNXR55770_i), EC 2.4.2.19
   2 H(+) + 5-phosphoribosyl diphosphate + quinolinate(2-) <=> diphosphate(3-) + CO(2) + nicotinate beta-D-ribonucleotide  (intracellular)
   Genes: GEI7407_0212

11. Nicotinate D-ribonucleotide phosphohydrolase (MNXR3870_i), EC 3.1.3.5
   nicotinate beta-D-ribonucleotide + H2O <=> beta-D-ribosylnicotinate + phosphate  (intracellular)
   Genes: GEI7407_3179 or GEI7407_3612

12. Nicotinate D-ribonucleotide:diphosphate phosphoribosyltransferase (MNXR55749_i), EC 2.4.2.11
   H(+) + nicotinate + 5-phosphoribosyl diphosphate <=> diphosphate(3-) + nicotinate beta-D-ribonucleotide  (intracellular)
   Genes: GEI7407_2870

13. glycerone phosphate:iminosuccinate alkyltransferase (cyclizing) (MNXR55871_i), EC 2.5.1.72
   Iminoaspartate + glycerone phosphate <=> 2 H2O + quinolinate(2-) + phosphate  (intracellular)
   Genes: GEI7407_0745

14. Nicotinamide ribonucleotide phosphohydrolase (MNXR15016_i), EC 3.1.3.5
   H2O + beta-nicotinamide D-ribonucleotide <=> beta-nicotinamide D-riboside + phosphate  (intracellular)
   Genes: GEI7407_3179 or GEI7407_3612

Genes: GEI7407_2994, GEI7407_0745, GEI7407_0212, GEI7407_3179, GEI7407_3612, GEI7407_2653, GEI7407_2871, GEI7407_2873, GEI7407_2870, GEI7407_0048, GEI7407_2566, GEI7407_3428, GEI7407_3429, GEI7407_3430